One subsystem of MethanosarcinaBarkeri.mdl (vicru93/Community-scale-metabolic-modelling-in-AD), a genome-scale metabolic model of an organism or community that the file does not name: 6 reactions and 7 genes.
The model file names no subsystems; reactions are grouped by the subsystem or pathway that their identifiers have in BiGG, VMH, KEGG or MetaCyc, so a group may be only a fragment of its pathway.

reaction | equation | compartment | EC | gene rule | PMID
UDP-N-acetylmuramate:NADP+ oxidoreductase | NADP + UDP-MurNAc <=> NADPH + H+ + UDP-N-acetylglucosamine enolpyruvate | cytosol | 1.3.1.98, 1.1.1.158 | (MethanosarcinaBarkeri.CDS.4296_mRNA and MethanosarcinaBarkeri.CDS.4296) or MethanosarcinaBarkeri.CDS.4296 | -
Acetyl-CoA:D-glucosamine-1-phosphate N-acetyltransferase | Acetyl-CoA + D-Glucosamine1-phosphate => CoA + H+ + N-Acetyl-D-glucosamine1-phosphate | cytosol | 2.3.1.157 | MethanosarcinaBarkeri.CDS.1534 | -
UTP:N-acetyl-alpha-D-glucosamine-1-phosphate uridylyltransferase | UTP + N-Acetyl-D-glucosamine1-phosphate => PPi + UDP-N-acetylglucosamine | cytosol | 2.7.7.23 | MethanosarcinaBarkeri.CDS.1534 | -
Phosphoenolpyruvate:UDP-N-acetyl-D-glucosamine 1-carboxyvinyl-transferase | UDP-N-acetylglucosamine + Phosphoenolpyruvate => Phosphate + UDP-N-acetylglucosamine enolpyruvate | cytosol | 2.5.1.7 | MethanosarcinaBarkeri.CDS.4295 and MethanosarcinaBarkeri.CDS.4295_mRNA | -
UDP-N-acetyl-D-glucosamine 4-epimerase | UDP-N-acetylglucosamine => UDP-N-acetyl-D-galactosamine | cytosol | 5.1.3.2, 5.1.3.7 | - | -
D-Glucosamine 1-phosphate 1,6-phosphomutase | D-Glucosamine1-phosphate <=> D-Glucosamine phosphate | cytosol | 5.4.2.10 | MethanosarcinaBarkeri.CDS.1533 and MethanosarcinaBarkeri.CDS.1533_mRNA | -

Genes: MethanosarcinaBarkeri.CDS.4296_mRNA, MethanosarcinaBarkeri.CDS.4296, MethanosarcinaBarkeri.CDS.4295, MethanosarcinaBarkeri.CDS.4295_mRNA, MethanosarcinaBarkeri.CDS.1534, MethanosarcinaBarkeri.CDS.1533, MethanosarcinaBarkeri.CDS.1533_mRNA

Subsystem: Amino sugar and nucleotide sugar metabolism